Lysine degradation in Rhodotorula toruloides NP11
Subsystem of Rhodosporidium toruloides-GEM_v1.3.0 (ranaabarghout/kinGEMs), a genome-scale metabolic model of Rhodotorula toruloides NP11. It holds 19 reactions and 20 genes.
The model file names no subsystems; reactions are grouped by the subsystem or pathway that their identifiers have in BiGG, VMH, KEGG or MetaCyc, so a group may be only a fragment of its pathway.

1. acetyl-CoA C-acetyltransferase, EC 2.3.1.9
   2 acetyl-CoA => acetoacetyl-CoA + coenzyme A  (cytoplasm)
   Genes: RHTO_02048
   Note: Included by getModelFromHomology

2. acetyl-CoA C-acetyltransferase, EC 2.3.1.9
   2 acetyl-CoA => acetoacetyl-CoA + coenzyme A  (mitochondrion)
   Genes: RHTO_02048
   Note: Included by getModelFromHomology

3. aldehyde dehydrogenase (acetylaldehyde, NAD), EC 1.2.1.5
   acetaldehyde + H2O + NAD => acetate + 2 H+ + NADH  (mitochondrion)
   Genes: RHTO_02062 or RHTO_04310 or RHTO_04425 or RHTO_05838
   Note: Included by getModelFromHomology

4. aldehyde dehydrogenase (acetylaldehyde, NADP), EC 1.2.1.5
   acetaldehyde + H2O + NADP(+) => acetate + 2 H+ + NADPH  (mitochondrion)
   Genes: RHTO_02062 or RHTO_04310 or RHTO_04425 or RHTO_05838
   Note: Included by getModelFromHomology

5. aldehyde dehydrogenase (indole-3-acetaldehyde, NAD), EC 1.2.1.5
   H2O + indol-3-ylacetaldehyde + NAD => 2 H+ + indole-3-acetate + NADH  (mitochondrion)
   Genes: RHTO_02062 or RHTO_04310 or RHTO_04425 or RHTO_05838
   Note: Included by getModelFromHomology

6. aldehyde dehydrogenase (indole-3-acetaldehyde, NADP), EC 1.2.1.5
   H2O + indol-3-ylacetaldehyde + NADP(+) => 2 H+ + indole-3-acetate + NADPH  (mitochondrion)
   Genes: RHTO_02062 or RHTO_04310 or RHTO_04425 or RHTO_05838
   Note: Included by getModelFromHomology

7. Aminobutyraldehyde dehydrogenase, EC 1.2.1.5
   4-aminobutanal + H2O + NAD => gamma-aminobutyrate + 2 H+ + NADH  (mitochondrion)
   Genes: RHTO_02062 or RHTO_04310 or RHTO_04425 or RHTO_05838
   Note: Included by getModelFromHomology

8. saccharopine dehydrogenase (NADP, L-glutamate forming), EC 1.5.1.10
   H+ + L-allysine + L-glutamate + NADPH => H2O + L-saccharopine + NADP(+)  (cytoplasm)
   Genes: RHTO_04540
   Note: Included by getModelFromHomology

9. saccharopine dehydrogenase (NAD, L-lysine forming), EC 1.5.1.7
   H2O + L-saccharopine + NAD => 2-oxoglutarate + H+ + L-lysine + NADH  (cytoplasm)
   Genes: RHTO_03579
   Note: Included by getModelFromHomology

10. aldehyde dehydrogenase (acetaldehyde, NADP), EC 1.2.1.4
   acetaldehyde + H2O + NADP(+) => acetate + 2 H+ + NADPH  (cytoplasm)
   Genes: RHTO_04310 or RHTO_04425 or RHTO_05838
   Note: Included by getModelFromHomology

11. aldehyde dehydrogenase (indole-3-acetaldehyde, NADP), EC 1.2.1.4
   H2O + indol-3-ylacetaldehyde + NADP(+) => 2 H+ + indole-3-acetate + NADPH  (cytoplasm)
   Genes: RHTO_04310 or RHTO_04425 or RHTO_05838
   Note: Included by getModelFromHomology

12. succinate-semialdehyde dehydrogenase (NADP), EC 1.2.1.16
   H2O + NADP(+) + succinic semialdehyde => 2 H+ + NADPH + succinate  (cytoplasm)
   Genes: RHTO_02062
   Note: Included by getModelFromHomology

13. 4-Trimethylammoniobutanal:NAD+ 1-oxidoreductase; 4-Trimethylammoniobutanal:NAD+ oxidoreductase, EC 1.2.1.3
   H2O + NAD + 4-Trimethylammoniobutanal => H+ + NADH + 4-Trimethylammoniobutanoate  (cytoplasm)
   Genes: RHTO0S_21e01882g
   Note: Included by getModelFromHomology

14. 2-oxoadipate dehydrogenase, EC 1.3.8.6
   2-oxoadipic acid + coenzyme A + NAD => glutaryl-CoA + carbon dioxide + NADH  (mitochondrion)
   Genes: RHTO_06079
   Evidence: PMID 1099, 051946
   Note: Included by getModelFromHomology

15. crotonyl-CoA hydratase, EC 4.2.1.17
   crotonoyl-CoA + H2O => (S)-3-hydroxybutanoyl-CoA  (mitochondrion)
   Genes: RHTO_01191 or RHTO_05407
   Evidence: PMID 1099, 051946
   Note: Included by getModelFromHomology

16. (S)-3-Hydroxybutanoyl-CoA oxidoreductase, EC 1.1.1.35
   (S)-3-hydroxybutanoyl-CoA + NAD => acetoacetyl-CoA + H+ + NADH  (mitochondrion)
   Genes: RHTO_02800 or RHTO_05520
   Evidence: PMID 1099, 051946
   Note: Included by getModelFromHomology

17. glycine-cleavage complex (lipoamide), EC 1.2.4.2, 1.4.4.2, 1.8.1.4, 2.1.2.10, 2.3.1.61
   dihydrolipoamide + NAD => H+ + lipoamide + NADH  (mitochondrion)
   Genes: (RHTO_02312 and RHTO_07893 and RHTO_04225) or (RHTO_02312 and RHTO_07893 and RHTO_07860) or (RHTO_02808 and RHTO_01709 and RHTO_07893 and RHTO_06925) or RHTO_07860
   Note: Included by getModelFromHomology

18. oxoglutarate dehydrogenase (lipoamide), EC 1.2.4.2, 1.8.1.4, 2.3.1.61
   2-oxoglutarate + H+ + lipoamide => carbon dioxide + S(8)-succinyldihydrolipoamide  (mitochondrion)
   Genes: RHTO_02312 and RHTO_07893 and RHTO_07860
   Note: Included by getModelFromHomology

19. oxoglutarate dehydrogenase (dihydrolipoamide S-succinyltransferase), EC 1.2.4.2, 1.8.1.4, 2.3.1.61
   coenzyme A + S(8)-succinyldihydrolipoamide => dihydrolipoamide + succinyl-CoA  (mitochondrion)
   Genes: RHTO_02312 and RHTO_07893 and RHTO_07860
   Note: Included by getModelFromHomology

Genes: RHTO_02048, RHTO_04310, RHTO_04425, RHTO_05838, RHTO_02062, RHTO_02312, RHTO_07893, RHTO_04225, RHTO_07860, RHTO_02808, RHTO_01709, RHTO_06925, RHTO_03579, RHTO_04540, RHTO0S_21e01882g, RHTO_06079, RHTO_01191, RHTO_05407, RHTO_02800, RHTO_05520